One subsystem of KBase model GCF_001620305.1, a genome-scale metabolic model of Rhodococcoides fascians D188: 18 reactions and 26 genes.
The model file names no subsystems; reactions are grouped by the subsystem or pathway that their identifiers have in BiGG, VMH, KEGG or MetaCyc, so a group may be only a fragment of its pathway.

reaction | equation | compartment | EC | gene rule | PMID
(S)-3-Hydroxyhexadecanoyl-CoA:NAD+ oxidoreductase | NAD + (S)-3-Hydroxyhexadecanoyl-CoA ⇌ NADH + H+ + 3-Oxopalmitoyl-CoA | cytosol | 1.1.1.211, 1.1.1.35 | A3L23_RS10755 and A3L23_RS11510 and A3L23_RS13560 and A3L23_RS09710 and A3L23_RS07300 and A3L23_RS21970 and A3L23_RS02005 | -
myristoyl-CoA:acetylCoA C-myristoyltransferase | Acetyl-CoA + Myristoyl-CoA ⇌ CoA + 3-Oxopalmitoyl-CoA | cytosol | 2.3.1.155, 2.3.1.16 | A3L23_RS11505 or (A3L23_RS21965 and A3L23_RS01575 and A3L23_RS14595 and A3L23_RS06800 and A3L23_RS17605 and A3L23_RS10975) | -
Hexanoyl-CoA:acetyl-CoA C-acyltransferase | Acetyl-CoA + Hexanoyl-CoA ⇌ CoA + 3-Oxooctanoyl-CoA | cytosol | 2.3.1.16 | A3L23_RS11505 or (A3L23_RS21965 and A3L23_RS01575 and A3L23_RS14595 and A3L23_RS06800 and A3L23_RS17605 and A3L23_RS10975) | -
(S)-Hydroxyoctanoyl-CoA:NAD+ oxidoreductase | NAD + (S)-Hydroxyoctanoyl-CoA ⇌ NADH + H+ + 3-Oxooctanoyl-CoA | cytosol | 1.1.1.211, 1.1.1.35 | A3L23_RS10755 and A3L23_RS11510 and A3L23_RS13560 and A3L23_RS09710 and A3L23_RS07300 and A3L23_RS21970 and A3L23_RS02005 | -
(S)-Hydroxydecanoyl-CoA hydro-lyase | (S)-Hydroxydecanoyl-CoA ⇌ H2O + (2E)-Decenoyl-CoA | cytosol | 4.2.1.17, 4.2.1.74 | A3L23_RS24330 and A3L23_RS03330 and A3L23_RS15580 and A3L23_RS07825 and A3L23_RS12325 and A3L23_RS03085 and A3L23_RS17935 and A3L23_RS23530 and A3L23_RS00555 and A3L23_RS10590 and A3L23_RS21970 and A3L23_RS23235 | -
(S)-3-Hydroxydodecanoyl-CoA hydro-lyase | (S)-3-Hydroxydodecanoyl-CoA ⇌ H2O + (2E)-Dodecenoyl-CoA | cytosol | 4.2.1.17, 4.2.1.74 | A3L23_RS24330 and A3L23_RS03330 and A3L23_RS15580 and A3L23_RS07825 and A3L23_RS12325 and A3L23_RS03085 and A3L23_RS17935 and A3L23_RS23530 and A3L23_RS00555 and A3L23_RS10590 and A3L23_RS21970 and A3L23_RS23235 | -
(S)-3-Hydroxytetradecanoyl-CoA:NAD+ oxidoreductase | NAD + (S)-3-Hydroxytetradecanoyl-CoA ⇌ NADH + H+ + 3-Oxotetradecanoyl-CoA | cytosol | 1.1.1.211, 1.1.1.35 | A3L23_RS10755 and A3L23_RS11510 and A3L23_RS13560 and A3L23_RS09710 and A3L23_RS07300 and A3L23_RS21970 and A3L23_RS02005 | -
Lauroyl-CoA:acetyl-CoA C-acyltransferase | Acetyl-CoA + Lauroyl-CoA ⇌ CoA + 3-Oxotetradecanoyl-CoA | cytosol | 2.3.1.16 | A3L23_RS11505 or (A3L23_RS21965 and A3L23_RS01575 and A3L23_RS14595 and A3L23_RS06800 and A3L23_RS17605 and A3L23_RS10975) | -
(S)-3-Hydroxyhexadecanoyl-CoA hydro-lyase | (S)-3-Hydroxyhexadecanoyl-CoA ⇌ H2O + (2E)-Hexadecenoyl-CoA | cytosol | 4.2.1.17, 4.2.1.74 | A3L23_RS24330 and A3L23_RS15580 and A3L23_RS03330 and A3L23_RS07825 and A3L23_RS12325 and A3L23_RS03085 and A3L23_RS17935 and A3L23_RS23530 and A3L23_RS00555 and A3L23_RS10590 and A3L23_RS21970 and A3L23_RS23235 | -
(S)-Hydroxydecanoyl-CoA:NAD+ oxidoreductase | NAD + (S)-Hydroxydecanoyl-CoA ⇌ NADH + H+ + 3-Oxodecanoyl-CoA | cytosol | 1.1.1.211, 1.1.1.35 | A3L23_RS10755 and A3L23_RS11510 and A3L23_RS13560 and A3L23_RS09710 and A3L23_RS07300 and A3L23_RS21970 and A3L23_RS02005 | -
Octanoyl-CoA:acetyl-CoA C-acyltransferase | Acetyl-CoA + Octanoyl-CoA ⇌ CoA + 3-Oxodecanoyl-CoA | cytosol | 2.3.1.16 | A3L23_RS11505 or (A3L23_RS21965 and A3L23_RS01575 and A3L23_RS14595 and A3L23_RS06800 and A3L23_RS17605 and A3L23_RS10975) | -
(S)-Hydroxyoctanoyl-CoA hydro-lyase | (S)-Hydroxyoctanoyl-CoA ⇌ H2O + (2E)-Octenoyl-CoA | cytosol | 4.2.1.17, 4.2.1.74 | A3L23_RS24330 and A3L23_RS15580 and A3L23_RS03330 and A3L23_RS07825 and A3L23_RS12325 and A3L23_RS03085 and A3L23_RS23530 and A3L23_RS17935 and A3L23_RS00555 and A3L23_RS10590 and A3L23_RS21970 and A3L23_RS23235 | -
Decanoyl-CoA:acetyl-CoA C-acyltransferase | Acetyl-CoA + Decanoyl-CoA ⇌ CoA + 3-Oxododecanoyl-CoA | cytosol | 2.3.1.16 | A3L23_RS11505 or (A3L23_RS21965 and A3L23_RS01575 and A3L23_RS14595 and A3L23_RS06800 and A3L23_RS17605 and A3L23_RS10975) | -
(S)-3-Hydroxydodecanoyl-CoA:NAD+ oxidoreductase | NAD + (S)-3-Hydroxydodecanoyl-CoA ⇌ NADH + H+ + 3-Oxododecanoyl-CoA | cytosol | 1.1.1.211, 1.1.1.35 | A3L23_RS10755 and A3L23_RS11510 and A3L23_RS13560 and A3L23_RS09710 and A3L23_RS07300 and A3L23_RS21970 and A3L23_RS02005 | -
(S)-Hydroxyhexanoyl-CoA:NAD+ oxidoreductase | NAD + (S)-Hydroxyhexanoyl-CoA ⇌ NADH + H+ + 3-Oxohexanoyl-CoA | cytosol | 1.1.1.211, 1.1.1.35 | A3L23_RS10755 and A3L23_RS11510 and A3L23_RS13560 and A3L23_RS09710 and A3L23_RS07300 and A3L23_RS21970 and A3L23_RS02005 | -
butanoyl-CoA:acetyl-CoA C-butanoyltransferase | Acetyl-CoA + Butyryl-CoA ⇌ CoA + 3-Oxohexanoyl-CoA | cytosol | 2.3.1.16, 2.3.1.9 | A3L23_RS11505 or (A3L23_RS21965 and A3L23_RS01575 and A3L23_RS14595 and A3L23_RS06800 and A3L23_RS17605 and A3L23_RS10975) or (A3L23_RS18335 and A3L23_RS01575 and A3L23_RS14595 and A3L23_RS06800 and A3L23_RS17605 and A3L23_RS10975) | -
(S)-3-Hydroxytetradecanoyl-CoA hydro-lyase | (S)-3-Hydroxytetradecanoyl-CoA ⇌ H2O + (2E)-Tetradecenoyl-CoA | cytosol | 4.2.1.17, 4.2.1.74 | A3L23_RS24330 and A3L23_RS15580 and A3L23_RS03330 and A3L23_RS07825 and A3L23_RS12325 and A3L23_RS03085 and A3L23_RS17935 and A3L23_RS23530 and A3L23_RS00555 and A3L23_RS10590 and A3L23_RS21970 and A3L23_RS23235 | -
(S)-Hydroxyhexanoyl-CoA hydro-lyase | (S)-Hydroxyhexanoyl-CoA → H2O + (2E)-Hexenoyl-CoA | cytosol | 4.2.1.-, 4.2.1.17, 4.2.1.74 | - | -

Subsystem: Fatty acid elongation